S1SBMLmodel (Benjamin-Reyes-S/MitoCore-curation-workflow): Pentose phosphate pathway
Organism: Homo sapiens
8 reactions and 11 genes.

reaction | equation | compartment | EC | gene rule | PMID
G6PDH2r: G6PDH2r beta-D-Glucose 6-phosphate + NADP+ --> D-Glucono-1,5-lactone 6-phosphate + NADPH + H+ | NADP + D-Glucose 6-phosphate → H + NADPH + D-Glucono-1,5-lactone 6-phosphate | cytosol | 1.1.1.49, 1.1.1.363, 1.1.1.47 | G6PD or H6PD or PGLS | -
PGL: PGL D-Glucono-1,5-lactone 6-phosphate + H2O --> 6-Phospho-D-gluconate | H2O + D-Glucono-1,5-lactone 6-phosphate → H + 6-Phospho-D-gluconate | cytosol | 3.1.1.31 | PGLS or H6PD | -
GND: GND 6-Phospho-D-gluconate + NADP+ --> D-Ribulose 5-phosphate + CO2 + NADPH + H+ | NADP + 6-Phospho-D-gluconate ⇌ NADPH + CO2 + D-Ribulose 5-phosphate | cytosol | 1.1.1.44, 1.1.1.351 | PGD | -
RPI: RPI D-Ribose 5-phosphate --> D-Ribulose 5-phosphate | D-Ribose 5-phosphate ⇌ D-Ribulose 5-phosphate | cytosol | 5.3.1.6 | RPIA | -
RPE: RPE D-Ribulose 5-phosphate --> D-Xylulose 5-phosphate | D-Ribulose 5-phosphate ⇌ D-Xylulose 5-phosphate | cytosol | 5.1.3.1 | RPEL1 or RPE | -
TKT1: TKT1 D-Ribose 5-phosphate + D-Xylulose 5-phosphate --> Sedoheptulose 7-phosphate + D-Glyceraldehyde 3-phosphate | D-Ribose 5-phosphate + D-Xylulose 5-phosphate ⇌ D-Glyceraldehyde 3-phosphate + Sedoheptulose 7-phosphate | cytosol | 2.2.1.1 | TKT or TKTL1 or TKTL2 | -
TALA: TALA Sedoheptulose 7-phosphate + D-Glyceraldehyde 3-phosphate --> D-Erythrose 4-phosphate + beta-D-Fructose 6-phosphate | D-Glyceraldehyde 3-phosphate + Sedoheptulose 7-phosphate ⇌ D-Fructose 6-phosphate + D-Erythrose 4-phosphate | cytosol | 2.2.1.2 | TALDO1 | -
TKT2: TKT2 D-Erythrose 4-phosphate + D-Xylulose 5-phosphate --> beta-D-Fructose 6-phosphate + D-Glyceraldehyde 3-phosphate | D-Xylulose 5-phosphate + D-Erythrose 4-phosphate ⇌ D-Glyceraldehyde 3-phosphate + D-Fructose 6-phosphate | cytosol | 2.2.1.1 | TKT or TKTL1 or TKTL2 | -